Pentose phosphate pathway in Escherichia coli str. K-12 substr. MG1655
Subsystem of OGlycModel (HelgeMonsson/MasterThesis), a genome-scale metabolic model of Escherichia coli str. K-12 substr. MG1655. It holds 12 reactions and 14 genes.
The model file names no subsystems; reactions are grouped by the subsystem or pathway that their identifiers have in BiGG, VMH, KEGG or MetaCyc, so a group may be only a fragment of its pathway.

1. Glucose 6-phosphate dehydrogenase, EC 1.1.1.363, 1.1.1.49
   D-Glucose 6-phosphate + NADP+ <=> 6-phospho-D-glucono-1,5-lactone + H+ + NADPH  (cytosol)
   Genes: zwf

2. 6-phosphogluconolactonase, EC 3.1.1.31
   6-phospho-D-glucono-1,5-lactone + H2O => 6-Phospho-D-gluconate + H+  (cytosol)
   Genes: pgl

3. 6-phosphogluconate dehydratase, EC 4.2.1.12
   6-Phospho-D-gluconate => 2-Dehydro-3-deoxy-D-gluconate 6-phosphate + H2O  (cytosol)
   Genes: edd

4. 2-dehydro-3-deoxy-phosphogluconate aldolase, EC 4.1.2.14, 4.1.2.55
   2-Dehydro-3-deoxy-D-gluconate 6-phosphate => Glyceraldehyde 3-phosphate + Pyruvate  (cytosol)
   Genes: eda

5. Transaldolase, EC 2.2.1.2
   Glyceraldehyde 3-phosphate + Sedoheptulose 7-phosphate <=> D-Erythrose 4-phosphate + D-Fructose 6-phosphate  (cytosol)
   Genes: talB or talA

6. Sedoheptulose 1,7-bisphosphate D-glyceraldehyde-3-phosphate-lyase, EC 4.1.2, 4.1.2.13
   Sedoheptulose 1,7-bisphosphate <=> Dihydroxyacetone phosphate + D-Erythrose 4-phosphate  (cytosol)
   Genes: fbaA

7. Transketolase, EC 2.2.1.1
   D-Erythrose 4-phosphate + D-Xylulose 5-phosphate <=> D-Fructose 6-phosphate + Glyceraldehyde 3-phosphate  (cytosol)
   Genes: tktA or tktB

8. Transketolase, EC 2.2.1.1
   Alpha-D-Ribose 5-phosphate + D-Xylulose 5-phosphate <=> Glyceraldehyde 3-phosphate + Sedoheptulose 7-phosphate  (cytosol)
   Genes: tktA or tktB

9. Phosphofructokinase (s7p), EC 2.7.1, 2.7.1.11
   ATP + Sedoheptulose 7-phosphate => ADP + H+ + Sedoheptulose 1,7-bisphosphate  (cytosol)
   Genes: pfkA

10. Phosphogluconate dehydrogenase, EC 1.1.1.351, 1.1.1.44
   6-Phospho-D-gluconate + NADP+ => CO2 + NADPH + D-Ribulose 5-phosphate  (cytosol)
   Genes: gnd

11. Ribulose 5-phosphate 3-epimerase, EC 5.1.3.1
   D-Ribulose 5-phosphate <=> D-Xylulose 5-phosphate  (cytosol)
   Genes: rpe

12. Ribose-5-phosphate isomerase, EC 5.3.1.6
   Alpha-D-Ribose 5-phosphate <=> D-Ribulose 5-phosphate  (cytosol)
   Genes: rpiA or rpiB

Genes: eda, edd, fbaA, zwf, gnd, pfkA, pgl, rpe, rpiA, rpiB, talB, talA, tktA, tktB